# Biosynthesis of secondary metabolites - Pseudomonas citronellolis (part 3 of 3)
KEGG pathway pcq01110
Organism: Pseudomonas citronellolis (Prokaryotes > Bacteria > other Gammaproteobacteria > Pseudomonas)
Projected from a reference pathway through KEGG orthologs, so not all of it need apply to this organism.

[Further reactions]
* N-Acetyl-L-glutamate 5-semialdehyde <=> N-Acetyl-L-glutamate 5-phosphate. N-Acetyl-L-glutamate 5-semialdehyde + Orthophosphate + NADP+ <=> N-Acetyl-L-glutamate 5-phosphate + NADPH + H+ (R03443, EC 1.2.1.38). Catalysed by N-acetyl-gamma-glutamyl-phosphate reductase: argC (PcP3B5_07240).
* L-Ornithine <=> Putrescine. L-Ornithine <=> Putrescine + CO2 (R00670, EC 4.1.1.17). Catalysed by ornithine decarboxylase: ldc (PcP3B5_11020).
* S-Adenosylmethioninamine + Putrescine <=> Spermidine. S-Adenosylmethioninamine + Putrescine <=> 5'-Methylthioadenosine + Spermidine (R01920, EC 2.5.1.16). Catalysed by spermidine synthase: speE_2 (PcP3B5_39700).
* L-Ornithine <=> L-Proline. L-Ornithine <=> L-Proline + Ammonia (R00671, EC 4.3.1.12). Catalysed by ornithine cyclodeaminase: rapL_2 (PcP3B5_20880).
* sn-Glycerol 3-phosphate <=> Glycerone phosphate. sn-Glycerol 3-phosphate + NAD+ <=> Glycerone phosphate + NADH + H+ (R00842, EC 1.1.1.94). Catalysed by glycerol-3-phosphate dehydrogenase (NAD(P)+): gpsA (PcP3B5_40260).
* sn-Glycerol 3-phosphate <=> Glycerone phosphate. sn-Glycerol 3-phosphate + NADP+ <=> Glycerone phosphate + NADPH + H+ (R00844, EC 1.1.1.94). Catalysed by glycerol-3-phosphate dehydrogenase (NAD(P)+): gpsA.
* sn-Glycerol 3-phosphate <=> Glycerone phosphate. sn-Glycerol 3-phosphate + FAD <=> Glycerone phosphate + FADH2 (R00848, EC 1.1.5.3). Catalysed by glycerol-3-phosphate dehydrogenase: glpD_1 (PcP3B5_19020), glpD_2 (PcP3B5_22720).
* sn-Glycerol 3-phosphate <=> 1-Acyl-sn-glycerol 3-phosphate. sn-Glycerol 3-phosphate + Acyl-CoA <=> 1-Acyl-sn-glycerol 3-phosphate + CoA (R00851, EC 2.3.1.15). Catalysed by glycerol-3-phosphate O-acyltransferase: plsB (PcP3B5_47930).
* sn-Glycerol 3-phosphate <=> 1-Acyl-sn-glycerol 3-phosphate. Acyl phosphate + sn-Glycerol 3-phosphate <=> 1-Acyl-sn-glycerol 3-phosphate + Orthophosphate (R12241, EC 2.3.1.275). Catalysed by acyl phosphate:glycerol-3-phosphate acyltransferase: plsY (PcP3B5_06610).
* D-Ribulose 5-phosphate <=> D-Xylulose 5-phosphate (R01529, EC 5.1.3.1). Catalysed by ribulose-phosphate 3-epimerase: rpe (PcP3B5_06870).
* 2-Polyprenyl-6-methoxyphenol <=> 2-Polyprenyl-6-methoxy-1,4-benzoquinone. 2-Polyprenyl-6-methoxyphenol + Oxygen <=> 2-Polyprenyl-6-methoxy-1,4-benzoquinone + H2O (R08773, EC 1.14.13.-). Catalysed by 2-octaprenyl-6-methoxyphenol hydroxylase: ubiH.
* 2-Polyprenyl-6-methoxy-1,4-benzoquinone <=> 2-Polyprenyl-3-methyl-6-methoxy-1,4-benzoquinone. 2-Polyprenyl-6-methoxy-1,4-benzoquinone + S-Adenosyl-L-methionine <=> 2-Polyprenyl-3-methyl-6-methoxy-1,4-benzoquinone + S-Adenosyl-L-homocysteine (R08774). Catalysed by demethylmenaquinone methyltransferase / 2-methoxy-6-polyprenyl-1,4-benzoquinol methylase: ubiE.
* 2-Polyprenyl-3-methyl-6-methoxy-1,4-benzoquinone <=> 2-Polyprenyl-3-methyl-5-hydroxy-6-methoxy-1,4-benzoquinone. 2-Polyprenyl-3-methyl-6-methoxy-1,4-benzoquinone + Reduced acceptor + Oxygen <=> 2-Polyprenyl-3-methyl-5-hydroxy-6-methoxy-1,4-benzoquinone + Acceptor + H2O (R08775, EC 1.14.13.-). Catalysed by 3-demethoxyubiquinol 3-hydroxylase: coq7.
* D-Fructose 1,6-bisphosphate <=> Glycerone phosphate + D-Glyceraldehyde 3-phosphate (R01068, EC 4.1.2.13). Catalysed by fructose-bisphosphate aldolase, class II: fda (PcP3B5_58000).
* D-Glyceraldehyde 3-phosphate <=> Glycerone phosphate (R01015, EC 5.3.1.1). Catalysed by triosephosphate isomerase (TIM): tpiA (PcP3B5_54230).
* D-Glyceraldehyde 3-phosphate <=> 3-Phospho-D-glyceroyl phosphate. D-Glyceraldehyde 3-phosphate + Orthophosphate + NAD+ <=> 3-Phospho-D-glyceroyl phosphate + NADH + H+ (R01061, EC 1.2.1.12). Catalysed by glyceraldehyde 3-phosphate dehydrogenase (phosphorylating): gap1 (PcP3B5_16560), gap (PcP3B5_19280).
* D-Glyceraldehyde 3-phosphate + D-Fructose 6-phosphate <=> D-Erythrose 4-phosphate + D-Xylulose 5-phosphate. D-Fructose 6-phosphate + D-Glyceraldehyde 3-phosphate <=> D-Erythrose 4-phosphate + D-Xylulose 5-phosphate (R01067, EC 2.2.1.1). Catalysed by transketolase: tktA (PcP3B5_58040).
* D-Glyceraldehyde 3-phosphate + Sedoheptulose 7-phosphate <=> D-Xylulose 5-phosphate + D-Ribose 5-phosphate. Sedoheptulose 7-phosphate + D-Glyceraldehyde 3-phosphate <=> D-Ribose 5-phosphate + D-Xylulose 5-phosphate (R01641, EC 2.2.1.1). Catalysed by transketolase: tktA.
* D-Ribose 5-phosphate <=> 5-Phospho-alpha-D-ribose 1-diphosphate. ATP + D-Ribose 5-phosphate <=> AMP + 5-Phospho-alpha-D-ribose 1-diphosphate (R01049, EC 2.7.6.1). Catalysed by ribose-phosphate pyrophosphokinase: prs (PcP3B5_09630).
* D-Ribose 5-phosphate <=> D-Ribulose 5-phosphate (R01056, EC 5.3.1.6). Catalysed by ribose 5-phosphate isomerase A: rpiA (PcP3B5_59440).
* D-Glyceraldehyde 3-phosphate + Sedoheptulose 7-phosphate <=> D-Erythrose 4-phosphate + D-Fructose 6-phosphate. Sedoheptulose 7-phosphate + D-Glyceraldehyde 3-phosphate <=> D-Erythrose 4-phosphate + D-Fructose 6-phosphate (R08575, EC 2.2.1.2). Catalysed by transaldolase: tal (PcP3B5_22480).
* D-Fructose 6-phosphate <=> D-Fructose 1,6-bisphosphate. D-Fructose 1,6-bisphosphate + H2O <=> D-Fructose 6-phosphate + Orthophosphate (R00762, EC 3.1.3.11). Catalysed by fructose-1,6-bisphosphatase I: fbp_2 (PcP3B5_58550).
* L-2-Aminoadipate <=> 2-Oxoadipate. L-2-Aminoadipate + 2-Oxoglutarate <=> 2-Oxoadipate + L-Glutamate (R01939, EC 2.6.1.39). Catalysed by 2-aminoadipate transaminase: lysN_2.
* 2-Oxoadipate <=> Glutaryl-CoA. 2-Oxoadipate + CoA + NAD+ <=> Glutaryl-CoA + CO2 + NADH + H+ (R01933, EC 1.2.1.-). Catalysed by dihydrolipoyl dehydrogenase: lpd, lpdV; 2-oxoglutarate dehydrogenase E2 component (dihydrolipoamide succinyltransferase): sucB.
* Glutaryl-CoA <=> Crotonoyl-CoA. Glutaryl-CoA + Electron-transferring flavoprotein <=> Crotonoyl-CoA + Reduced electron-transferring flavoprotein + CO2 (R02488, EC 1.3.8.6). Catalysed by glutaryl-CoA dehydrogenase: mmgC_13 (PcP3B5_58220).
* Indole <=> L-Tryptophan. L-Serine + Indole <=> L-Tryptophan + H2O (R00674, EC 4.2.1.20). Catalysed by tryptophan synthase alpha chain: trpA; tryptophan synthase beta chain: trpB.
* S-Adenosyl-L-methionine <=> S-Adenosylmethioninamine. S-Adenosyl-L-methionine + H+ <=> S-Adenosylmethioninamine + CO2 (R00178, EC 4.1.1.50). Catalysed by S-adenosylmethionine decarboxylase: speD (PcP3B5_07170).
* Shikimate <=> 3-Dehydroshikimate. Shikimate + PQQ <=> 3-Dehydroshikimate + PQQH2 (R02415, EC 1.1.5.8). Catalysed by quinate dehydrogenase (quinone): quiA (PcP3B5_21730).
* Urea <=> Urea-1-carboxylate. ATP + Urea + HCO3- <=> ADP + Orthophosphate + Urea-1-carboxylate (R00774, EC 6.3.4.6). Catalysed by urea/guanidine carboxylase: accA1_3 (PcP3B5_39090).
* Urea-1-carboxylate <=> CO2. Urea-1-carboxylate + H2O <=> 2 CO2 + 2 Ammonia (R00005, EC 3.5.1.54). Catalysed by allophanate hydrolase: atzF (PcP3B5_39100).
* L-Arginine <=> L-Citrulline. L-Arginine + H2O <=> L-Citrulline + Ammonia (R00552, EC 3.5.3.6). Catalysed by arginine deiminase: arcA_2 (PcP3B5_59200).
* L-Arginine <=> Agmatine. L-Arginine <=> Agmatine + CO2 (R00566, EC 4.1.1.19). Catalysed by arginine decarboxylase: adiA (PcP3B5_22740); arginine decarboxylase: speA (PcP3B5_55830).
* Agmatine <=> Putrescine. Agmatine + H2O <=> Putrescine + Urea (R01157, EC 3.5.3.11). Catalysed by agmatinase: speB (PcP3B5_55880).
* Agmatine <=> N-Carbamoylputrescine. Agmatine + H2O <=> N-Carbamoylputrescine + Ammonia (R01416, EC 3.5.3.12). Catalysed by agmatine deiminase: aguA_1 (PcP3B5_24600), aguA_2 (PcP3B5_59840).
* Prephenate <=> 3-(4-Hydroxyphenyl)pyruvate. Prephenate + NAD+ <=> 3-(4-Hydroxyphenyl)pyruvate + CO2 + NADH + H+ (R01728, EC 1.3.1.12). Catalysed by cyclohexadieny/prephenate dehydrogenase / 3-phosphoshikimate 1-carboxyvinyltransferase: aroA.
* Isocitrate <=> Oxalosuccinate. Isocitrate + NADP+ <=> Oxalosuccinate + NADPH + H+ (R01899, EC 1.1.1.42). Catalysed by isocitrate dehydrogenase: icd_1 (PcP3B5_38030), icd_2 (PcP3B5_38040).
* Oxalosuccinate <=> 2-Oxoglutarate. Oxalosuccinate <=> 2-Oxoglutarate + CO2 (R00268, EC 1.1.1.42). Catalysed by isocitrate dehydrogenase: icd_1, icd_2.
* (S)-Malate <=> Oxaloacetate. (S)-Malate + Quinone <=> Oxaloacetate + Hydroquinone (R00361, EC 1.1.5.4). Catalysed by malate dehydrogenase (quinone): mqo (PcP3B5_52530).
* (S)-Malate <=> Fumarate. (S)-Malate <=> Fumarate + H2O (R01082, EC 4.2.1.2). Catalysed by fumarate hydratase, class I: fumB (PcP3B5_52920); fumarate hydratase, class II: fumC_1 (PcP3B5_11590), fumC_2 (PcP3B5_44100).
* D-Glucose 1-phosphate <=> alpha-D-Glucose 6-phosphate (R00959, EC 5.4.2.2). Catalysed by phosphomannomutase / phosphoglucomutase: algC.
* alpha-D-Glucose 6-phosphate <=> beta-D-Glucose 6-phosphate (R02739, EC 5.1.3.15, 5.3.1.9). Catalysed by glucose-6-phosphate 1-epimerase: yeaD_2 (PcP3B5_61200); glucose-6-phosphate isomerase: pgi (PcP3B5_54020).
* beta-D-Glucose 6-phosphate <=> D-Glucono-1,5-lactone 6-phosphate. beta-D-Glucose 6-phosphate + NADP+ <=> D-Glucono-1,5-lactone 6-phosphate + NADPH + H+ (R02736, EC 1.1.1.363, 1.1.1.49). Catalysed by glucose-6-phosphate 1-dehydrogenase: zwf_1 (PcP3B5_02710), zwf_2 (PcP3B5_16690).
* D-Glucono-1,5-lactone 6-phosphate <=> 6-Phospho-D-gluconate. D-Glucono-1,5-lactone 6-phosphate + H2O <=> 6-Phospho-D-gluconate (R02035, EC 3.1.1.31). Catalysed by 6-phosphogluconolactonase: pgl_1 (PcP3B5_16700); 6-phosphogluconolactonase: pgl_2 (PcP3B5_34710).
* beta-D-Glucose 6-phosphate <=> D-Glucono-1,5-lactone 6-phosphate. beta-D-Glucose 6-phosphate + NAD+ <=> D-Glucono-1,5-lactone 6-phosphate + NADH + H+ (R10907, EC 1.1.1.363). Catalysed by glucose-6-phosphate 1-dehydrogenase: zwf_1, zwf_2.
* alpha-D-Glucose 6-phosphate <=> beta-D-Fructose 6-phosphate (R02740, EC 5.3.1.9). Catalysed by glucose-6-phosphate isomerase: pgi.
* alpha-D-Glucose 6-phosphate <=> D-Fructose 6-phosphate (R13199, EC 5.3.1.9). Catalysed by glucose-6-phosphate isomerase: pgi.
* D-Glucose 1-phosphate <=> D-Glucose 6-phosphate (R08639, EC 5.4.2.2). Catalysed by phosphomannomutase / phosphoglucomutase: algC.
* D-Glucose 6-phosphate <=> D-Glucose. ATP + D-Glucose <=> ADP + D-Glucose 6-phosphate (R00299, EC 2.7.1.2). Catalysed by glucokinase: glk (PcP3B5_16580).
* D-Glucose <=> D-Glucono-1,5-lactone. D-Glucose + Quinone <=> D-Glucono-1,5-lactone + Hydroquinone (R00305, EC 1.1.5.9). Catalysed by glucose dehydrogenase: fdhL (PcP3B5_04810).
* D-Gluconic acid <=> 6-Phospho-D-gluconate. ATP + D-Gluconic acid <=> ADP + 6-Phospho-D-gluconate (R01737, EC 2.7.1.12). Catalysed by gluconokinase: gntK (PcP3B5_54690).
* D-Glucose <=> D-Glucono-1,5-lactone. D-Glucose + Ubiquinone <=> D-Glucono-1,5-lactone + Ubiquinol (R06620, EC 1.1.5.2). Catalysed by quinoprotein glucose dehydrogenase: gcd (PcP3B5_43080).
* D-Glucose 6-phosphate <=> D-Fructose 6-phosphate (R00771, EC 5.3.1.9). Catalysed by glucose-6-phosphate isomerase: pgi.
* 1D-myo-Inositol 3-phosphate <=> myo-Inositol. 1D-myo-Inositol 3-phosphate + H2O <=> myo-Inositol + Orthophosphate (R01187, EC 3.1.3.25). Catalysed by myo-inositol-1(or 4)-monophosphatase: suhB (PcP3B5_49980).
* Starch <=> D-Glucose 1-phosphate. Starch + Orthophosphate <=> Amylose + D-Glucose 1-phosphate (R02111, EC 2.4.1.1). Catalysed by glycogen phosphorylase: malP (PcP3B5_27270); 4-alpha-glucanotransferase: malQ (PcP3B5_27450).
* Starch <=> Maltose + Dextrin. Starch <=> Dextrin + Maltose (R02112, EC 3.2.1.1). Catalysed by maltose alpha-D-glucosyltransferase / alpha-amylase: treS (PcP3B5_27330).
* Maltodextrin <=> Maltose. Maltodextrin + H2O <=> Maltose (R11262, EC 3.2.1.1). Catalysed by maltose alpha-D-glucosyltransferase / alpha-amylase: treS.
* L-Homoserine <=> O-Succinyl-L-homoserine. Succinyl-CoA + L-Homoserine <=> CoA + O-Succinyl-L-homoserine (R01777, EC 2.3.1.46). Catalysed by homoserine O-acetyltransferase/O-succinyltransferase: metX (PcP3B5_05290).
* Succinate <=> Succinyl-CoA. ATP + Succinate + CoA <=> ADP + Orthophosphate + Succinyl-CoA (R00405, EC 6.2.1.5). Catalysed by succinyl-CoA synthetase alpha subunit: sucD (PcP3B5_23810); succinyl-CoA synthetase beta subunit: sucC (PcP3B5_23800).
* Succinate <=> Fumarate. Quinone + Succinate <=> Hydroquinone + Fumarate (R02164, EC 1.3.5.1). Catalysed by succinate dehydrogenase flavoprotein subunit: sdhA_1 (PcP3B5_23730); succinate dehydrogenase iron-sulfur subunit: sdhB_1 (PcP3B5_23740), sdhB_2 (PcP3B5_27630); succinate dehydrogenase cytochrome b subunit: sdhC (PcP3B5_23710); succinate dehydrogenase membrane anchor subunit: sdhD (PcP3B5_23720).
* Succinate <=> Succinyl-CoA. Succinyl-CoA + Acetate <=> Acetyl-CoA + Succinate (R10343, EC 2.8.3.18). Catalysed by succinyl-CoA:acetate CoA-transferase: cat1 (PcP3B5_01650).
* L-Threonine <=> Glycine. L-Threonine <=> Glycine + Acetaldehyde (R00751, EC 4.1.2.48). Catalysed by threonine aldolase: ltaE_1 (PcP3B5_01440), ltaE_2 (PcP3B5_15780).
* L-Threonine <=> 2-Oxobutanoate. L-Threonine <=> 2-Oxobutanoate + Ammonia (R00996, EC 4.3.1.19). Catalysed by threonine dehydratase: tdcB_1, ilvA_1, tdcB_2, ilvA_2.
* beta-Citronellol <=> (R)-(+)-Citronellal. beta-Citronellol + NAD+ <=> (R)-(+)-Citronellal + NADH + H+ (R10125, EC 1.1.1.-). Catalysed by citronellol/citronellal dehydrogenase: fadH_2 (PcP3B5_20010); citronellol/citronellal dehydrogenase: fabG_7 (PcP3B5_19960).
* Penicillin <=> 6-Aminopenicillanate. Penicillin + H2O <=> Carboxylate + 6-Aminopenicillanate (R02170, EC 3.5.1.11). Catalysed by penicillin G amidase: quiP_2 (PcP3B5_59700).
* Penicillin <=> Penicilloic acid. Penicillin + H2O <=> Penicilloic acid (R06363, EC 3.5.2.6). Catalysed by beta-lactamase class A: blaP (PcP3B5_44400).
* Fe-coproporphyrin III <=> Coproporphyrin III. Fe-coproporphyrin III + 2 H+ <=> Coproporphyrin III + Fe2+ (R11329, EC 4.99.1.9). Catalysed by protoporphyrin/coproporphyrin ferrochelatase: hemH.
* Aminofructose 6-phosphate <=> Iminoerythrose 4-phosphate. Aminofructose 6-phosphate + D-Ribose 5-phosphate <=> Iminoerythrose 4-phosphate + Sedoheptulose 7-phosphate (R06590, EC 2.2.1.1). Catalysed by transketolase: tktA.
* AMP <=> ADP. ATP + AMP <=> 2 ADP (R00127, EC 2.7.4.3). Catalysed by adenylate kinase: adk (PcP3B5_48200).
* IMP <=> 1-(5'-Phosphoribosyl)-5-formamido-4-imidazolecarboxamide. IMP + H2O <=> 1-(5'-Phosphoribosyl)-5-formamido-4-imidazolecarboxamide (R01127, EC 3.5.4.10). Catalysed by phosphoribosylaminoimidazolecarboxamide formyltransferase / IMP cyclohydrolase: purH (PcP3B5_55990).
* IMP <=> Xanthosine 5'-phosphate. IMP + NAD+ + H2O <=> Xanthosine 5'-phosphate + NADH + H+ (R01130, EC 1.1.1.205). Catalysed by IMP dehydrogenase: guaB (PcP3B5_49610).
* Xanthosine 5'-phosphate <=> Xanthine. Xanthosine 5'-phosphate + Diphosphate <=> Xanthine + 5-Phospho-alpha-D-ribose 1-diphosphate (R02142, EC 2.4.2.22, 2.4.2.8). Catalysed by hypoxanthine phosphoribosyltransferase: hpt (PcP3B5_52590); xanthine phosphoribosyltransferase: xpt (PcP3B5_60340).
* Xanthosine 5'-phosphate <=> Xanthosine. Xanthosine 5'-phosphate + H2O <=> Xanthosine + Orthophosphate (R02719, EC 3.1.3.5). Catalysed by 5'-nucleotidase: PcP3B5_38350; 5'/3'-nucleotidase: surE (PcP3B5_47410).
* Xanthosine <=> Xanthine. Xanthosine + Orthophosphate <=> Xanthine + alpha-D-Ribose 1-phosphate (R02297, EC 2.4.2.1). Catalysed by purine/pyrimidine-nucleoside phosphorylase: PcP3B5_23640.
* L-Asparagine <=> L-Aspartate. L-Asparagine + H2O <=> L-Aspartate + Ammonia (R00485, EC 3.5.1.1). Catalysed by L-asparaginase: ansA (PcP3B5_29780).
* Sulfate <=> Adenylyl sulfate. ATP + Sulfate <=> Diphosphate + Adenylyl sulfate (R00529, EC 2.7.7.4). Catalysed by bifunctional enzyme CysN/CysC: cysNC (PcP3B5_11880); sulfate adenylyltransferase subunit 2: cysD (PcP3B5_11860).
* L-Asparagine <=> L-Aspartate. ATP + L-Aspartate + L-Glutamine + H2O <=> AMP + Diphosphate + L-Asparagine + L-Glutamate (R00578, EC 6.3.5.4). Catalysed by asparagine synthase (glutamine-hydrolysing): asnB (PcP3B5_45270).
* N-Acetylornithine <=> L-Ornithine. N-Acetylornithine + H2O <=> Acetate + L-Ornithine (R00669, EC 3.5.1.16). Catalysed by acetylornithine deacetylase: argE_1 (PcP3B5_02850), argE_2 (PcP3B5_61580).
* Ethanol <=> Acetaldehyde. Ethanol + NAD+ <=> Acetaldehyde + NADH + H+ (R00754, EC 1.1.1.1). Catalysed by S-(hydroxymethyl)glutathione dehydrogenase / alcohol dehydrogenase: frmA (PcP3B5_47450); alcohol dehydrogenase: mdh (PcP3B5_53350); alcohol dehydrogenase, propanol-preferring: adhT (PcP3B5_52630), PcP3B5_61250.
* 5-Phosphoribosylamine <=> 5-Phospho-alpha-D-ribose 1-diphosphate. 5-Phosphoribosylamine + Diphosphate + L-Glutamate <=> L-Glutamine + 5-Phospho-alpha-D-ribose 1-diphosphate + H2O (R01072, EC 2.4.2.14). Catalysed by amidophosphoribosyltransferase: purF_1 (PcP3B5_17860).
* L-Leucine <=> 4-Methyl-2-oxopentanoate. L-Leucine + H2O + NAD+ <=> 4-Methyl-2-oxopentanoate + Ammonia + NADH + H+ (R01088, EC 1.4.1.9). Catalysed by leucine dehydrogenase: ldh.
* L-Leucine <=> 4-Methyl-2-oxopentanoate. L-Leucine + 2-Oxoglutarate <=> 4-Methyl-2-oxopentanoate + L-Glutamate (R01090, EC 2.6.1.42). Catalysed by branched-chain amino acid aminotransferase: ilvE.
* Butanoyl-CoA <=> Crotonoyl-CoA. Butanoyl-CoA + NAD+ <=> Crotonoyl-CoA + NADH + H+ (R01171, EC 1.3.1.44). Catalysed by enoyl-[acyl-carrier protein] reductase / trans-2-enoyl-CoA reductase (NAD+): PcP3B5_19840.
* Butanoyl-CoA <=> Crotonoyl-CoA. Butanoyl-CoA + FAD <=> FADH2 + Crotonoyl-CoA (R01175, EC 1.3.8.1, 1.3.8.7). Catalysed by butyryl-CoA dehydrogenase: mmgC_10 (PcP3B5_30330); acyl-CoA dehydrogenase: acdA_1 (PcP3B5_02200), mmgC_8 (PcP3B5_24260), bbsG (PcP3B5_24320), PcP3B5_31070, acrC_4 (PcP3B5_42240), acrC_5 (PcP3B5_57470).
* beta-D-Glucose <=> beta-D-Glucose 6-phosphate. ATP + beta-D-Glucose <=> ADP + beta-D-Glucose 6-phosphate (R01600, EC 2.7.1.2). Catalysed by glucokinase: glk.
* Apo-[acyl-carrier protein] <=> Acyl-carrier protein. CoA + Apo-[acyl-carrier protein] <=> Adenosine 3',5'-bisphosphate + Acyl-carrier protein (R01625, EC 2.7.8.7). Catalysed by enterobactin synthetase component D / holo-[acyl-carrier protein] synthase: npt.
* alpha-D-Glucose <=> alpha-D-Glucose 6-phosphate. ATP + alpha-D-Glucose <=> ADP + alpha-D-Glucose 6-phosphate (R01786, EC 2.7.1.2). Catalysed by glucokinase: glk.
* Homoisocitrate <=> 2-Oxoadipate. Homoisocitrate + NAD+ <=> 2-Oxoadipate + CO2 + NADH + H+ (R01934, EC 1.1.1.87). Catalysed by homoisocitrate dehydrogenase: hicd (PcP3B5_09520).
* (S)-3-Hydroxybutanoyl-CoA <=> Acetoacetyl-CoA. (S)-3-Hydroxybutanoyl-CoA + NAD+ <=> Acetoacetyl-CoA + NADH + H+ (R01975, EC 1.1.1.35). Catalysed by 3-hydroxyacyl-CoA dehydrogenase / enoyl-CoA hydratase / 3-hydroxybutyryl-CoA epimerase: fadJ_2 (PcP3B5_38490); 3-hydroxyacyl-CoA dehydrogenase / enoyl-CoA hydratase / 3-hydroxybutyryl-CoA epimerase / enoyl-CoA isomerase: fadB_2 (PcP3B5_19130).
* Prunasin <=> Mandelonitrile. Prunasin + H2O <=> Mandelonitrile + D-Glucose (R02558, EC 3.2.1.21). Catalysed by beta-glucosidase: bglX.
* Long-chain alcohol <=> Wax ester. Long-chain acyl-CoA + Long-chain alcohol <=> CoA + Wax ester (R13459, EC 2.3.1.75). Catalysed by wax synthase / diacylglycerol O-acyltransferase: wax-dgaT.
* Prunasin <=> Amygdalin. Prunasin + D-Glucose <=> Amygdalin + H2O (R02985, EC 3.2.1.21). Catalysed by beta-glucosidase: bglX.
* (S)-3-Hydroxybutanoyl-CoA <=> Crotonoyl-CoA. (S)-3-Hydroxybutanoyl-CoA <=> Crotonoyl-CoA + H2O (R03026, EC 4.2.1.150, 4.2.1.17). Catalysed by enoyl-CoA hydratase: paaF_4 (PcP3B5_34000); short-chain-enoyl-CoA hydratase: echA8_3 (PcP3B5_42670); 3-hydroxyacyl-CoA dehydrogenase / enoyl-CoA hydratase / 3-hydroxybutyryl-CoA epimerase: fadJ_2; 3-hydroxyacyl-CoA dehydrogenase / enoyl-CoA hydratase / 3-hydroxybutyryl-CoA epimerase / enoyl-CoA isomerase: fadB_2.
* (S)-2-Methylbutanoyl-CoA <=> 2-Methylbut-2-enoyl-CoA. (S)-2-Methylbutanoyl-CoA + Acceptor <=> 2-Methylbut-2-enoyl-CoA + Reduced acceptor (R03172, EC 1.3.8.1, 1.3.8.7). Catalysed by butyryl-CoA dehydrogenase: mmgC_10; acyl-CoA dehydrogenase: acdA_1, mmgC_8, bbsG, PcP3B5_31070, acrC_4, acrC_5.
* Links (S)-2-Methylbutanoyl-CoA and CoA. (S)-2-Methylbutanoyl-CoA + Enzyme N6-(dihydrolipoyl)lysine <=> CoA + [Dihydrolipoyllysine-residue (2-methylpropanoyl)transferase] S-(2-methylbutanoyl)dihydrolipoyllysine (R03174, EC 2.3.1.168). Catalysed by 2-oxoisovalerate dehydrogenase E2 component (dihydrolipoyl transacylase): bkdB (PcP3B5_36000).
* (S,S)-Butane-2,3-diol <=> (S)-Acetoin. (S,S)-Butane-2,3-diol + NAD+ <=> (S)-Acetoin + NADH + H+ (R03707, EC 1.1.1.76). Catalysed by meso-butanediol dehydrogenase / (S,S)-butanediol dehydrogenase / diacetyl reductase: xecD_2.
* 5-Phosphoribosylamine <=> 5'-Phosphoribosylglycinamide. ATP + 5-Phosphoribosylamine + Glycine <=> ADP + Orthophosphate + 5'-Phosphoribosylglycinamide (R04144, EC 6.3.4.13). Catalysed by phosphoribosylamine---glycine ligase: purD (PcP3B5_56000).
* 5'-Phosphoribosylglycinamide <=> 5'-Phosphoribosyl-N-formylglycinamide. 10-Formyltetrahydrofolate + 5'-Phosphoribosylglycinamide <=> Tetrahydrofolate + 5'-Phosphoribosyl-N-formylglycinamide (R04325, EC 2.1.2.2). Catalysed by phosphoribosylglycinamide formyltransferase 1: purN (PcP3B5_48260).
* 5'-Phosphoribosyl-N-formylglycinamide <=> 2-(Formamido)-N1-(5'-phosphoribosyl)acetamidine. ATP + 5'-Phosphoribosyl-N-formylglycinamide + L-Glutamine + H2O <=> ADP + Orthophosphate + 2-(Formamido)-N1-(5'-phosphoribosyl)acetamidine + L-Glutamate (R04463, EC 6.3.5.3). Catalysed by phosphoribosylformylglycinamidine synthase: purL (PcP3B5_49550).
* 2-(Formamido)-N1-(5'-phosphoribosyl)acetamidine <=> Aminoimidazole ribotide. ATP + 2-(Formamido)-N1-(5'-phosphoribosyl)acetamidine <=> ADP + Orthophosphate + Aminoimidazole ribotide (R04208, EC 6.3.3.1). Catalysed by phosphoribosylformylglycinamidine cyclo-ligase: purM (PcP3B5_48250).
* Aminoimidazole ribotide <=> 5-Carboxyamino-1-(5-phospho-D-ribosyl)imidazole. ATP + Aminoimidazole ribotide + HCO3- <=> ADP + Orthophosphate + 5-Carboxyamino-1-(5-phospho-D-ribosyl)imidazole (R07404, EC 6.3.4.18). Catalysed by 5-(carboxyamino)imidazole ribonucleotide synthase: purK (PcP3B5_61230).
* 5-Carboxyamino-1-(5-phospho-D-ribosyl)imidazole <=> 1-(5-Phospho-D-ribosyl)-5-amino-4-imidazolecarboxylate (R07405, EC 5.4.99.18). Catalysed by 5-(carboxyamino)imidazole ribonucleotide mutase: purE (PcP3B5_61240).
* 1-(5-Phospho-D-ribosyl)-5-amino-4-imidazolecarboxylate <=> 1-(5'-Phosphoribosyl)-5-amino-4-(N-succinocarboxamide)-imidazole. ATP + 1-(5-Phospho-D-ribosyl)-5-amino-4-imidazolecarboxylate + L-Aspartate <=> ADP + Orthophosphate + 1-(5'-Phosphoribosyl)-5-amino-4-(N-succinocarboxamide)-imidazole (R04591, EC 6.3.2.6). Catalysed by phosphoribosylaminoimidazole-succinocarboxamide synthase: purC (PcP3B5_46930).
* 1-(5'-Phosphoribosyl)-5-amino-4-(N-succinocarboxamide)-imidazole <=> 1-(5'-Phosphoribosyl)-5-amino-4-imidazolecarboxamide. 1-(5'-Phosphoribosyl)-5-amino-4-(N-succinocarboxamide)-imidazole <=> Fumarate + 1-(5'-Phosphoribosyl)-5-amino-4-imidazolecarboxamide (R04559, EC 4.3.2.2). Catalysed by adenylosuccinate lyase: purB (PcP3B5_38080).
* 1-(5'-Phosphoribosyl)-5-amino-4-imidazolecarboxamide <=> 1-(5'-Phosphoribosyl)-5-formamido-4-imidazolecarboxamide. 10-Formyltetrahydrofolate + 1-(5'-Phosphoribosyl)-5-amino-4-imidazolecarboxamide <=> Tetrahydrofolate + 1-(5'-Phosphoribosyl)-5-formamido-4-imidazolecarboxamide (R04560, EC 2.1.2.3). Catalysed by phosphoribosylaminoimidazolecarboxamide formyltransferase / IMP cyclohydrolase: purH.
* 5'-Phosphoribosylglycinamide <=> 5'-Phosphoribosyl-N-formylglycinamide. Formate + ATP + 5'-Phosphoribosylglycinamide <=> ADP + Orthophosphate + 5'-Phosphoribosyl-N-formylglycinamide (R06974, EC 6.3.1.21). Catalysed by phosphoribosylglycinamide formyltransferase 2: purT (PcP3B5_49460).
* (2S,3S)-3-Hydroxy-2-methylbutanoyl-CoA <=> 2-Methylacetoacetyl-CoA. (2S,3S)-3-Hydroxy-2-methylbutanoyl-CoA + NAD+ <=> 2-Methylacetoacetyl-CoA + NADH + H+ (R04203, EC 1.1.1.35). Catalysed by 3-hydroxyacyl-CoA dehydrogenase / enoyl-CoA hydratase / 3-hydroxybutyryl-CoA epimerase: fadJ_2; 3-hydroxyacyl-CoA dehydrogenase / enoyl-CoA hydratase / 3-hydroxybutyryl-CoA epimerase / enoyl-CoA isomerase: fadB_2.
* (2S,3S)-3-Hydroxy-2-methylbutanoyl-CoA <=> 2-Methylbut-2-enoyl-CoA. (2S,3S)-3-Hydroxy-2-methylbutanoyl-CoA <=> 2-Methylbut-2-enoyl-CoA + H2O (R04204, EC 4.2.1.17). Catalysed by enoyl-CoA hydratase: paaF_4; 3-hydroxyacyl-CoA dehydrogenase / enoyl-CoA hydratase / 3-hydroxybutyryl-CoA epimerase: fadJ_2; 3-hydroxyacyl-CoA dehydrogenase / enoyl-CoA hydratase / 3-hydroxybutyryl-CoA epimerase / enoyl-CoA isomerase: fadB_2.
* 2-Octaprenyl-6-methoxy-1,4-benzoquinone <=> 2-Octaprenyl-3-methyl-6-methoxy-1,4-benzoquinone. 2-Octaprenyl-6-methoxy-1,4-benzoquinone + S-Adenosyl-L-methionine <=> 2-Octaprenyl-3-methyl-6-methoxy-1,4-benzoquinone + S-Adenosyl-L-homocysteine (R04990). Catalysed by demethylmenaquinone methyltransferase / 2-methoxy-6-polyprenyl-1,4-benzoquinol methylase: ubiE.
* Ethanol <=> Acetaldehyde. Ethanol + 2 Ferricytochrome c <=> 2 Ferrocytochrome c + Acetaldehyde + 2 H+ (R05198, EC 1.1.2.8). Catalysed by alcohol dehydrogenase (cytochrome c): qedA (PcP3B5_36440), exaA (PcP3B5_36490).
* 2-Octaprenyl-3-methyl-5-hydroxy-6-methoxy-1,4-benzoquinone <=> Ubiquinone-8. 2-Octaprenyl-3-methyl-5-hydroxy-6-methoxy-1,4-benzoquinone + S-Adenosyl-L-methionine <=> Ubiquinone-8 + S-Adenosyl-L-homocysteine (R05614, EC 2.1.1.64). Catalysed by 2-polyprenyl-6-hydroxyphenyl methylase / 3-demethylubiquinone-9 3-methyltransferase: ubiG_1.
* meso-2,3-Butanediol <=> (R)-Acetoin. meso-2,3-Butanediol + NAD+ <=> (R)-Acetoin + NADH + H+ (R10505, EC 1.1.1.-). Catalysed by meso-butanediol dehydrogenase / (S,S)-butanediol dehydrogenase / diacetyl reductase: xecD_2.
* UDP-glucose <=> D-Glucose 1-phosphate. UTP + D-Glucose 1-phosphate <=> Diphosphate + UDP-glucose (R00289, EC 2.7.7.9). Catalysed by UTP--glucose-1-phosphate uridylyltransferase: gtaB (PcP3B5_27850).
* UDP-glucose <=> alpha,alpha'-Trehalose 6-phosphate. UDP-glucose + alpha-D-Glucose 6-phosphate <=> UDP + alpha,alpha'-Trehalose 6-phosphate (R02737, EC 2.4.1.15). Catalysed by trehalose 6-phosphate synthase: otsA (PcP3B5_29700).
* alpha,alpha'-Trehalose 6-phosphate <=> alpha,alpha-Trehalose. alpha,alpha'-Trehalose 6-phosphate + H2O <=> alpha,alpha-Trehalose + Orthophosphate (R02778, EC 3.1.3.12). Catalysed by trehalose 6-phosphate phosphatase: otsB (PcP3B5_29680).
* (S)-3-Methyl-2-oxopentanoic acid + Enzyme N6-(lipoyl)lysine <=> [Dihydrolipoyllysine-residue (2-methylpropanoyl)transferase] S-(2-methylbutanoyl)dihydrolipoyllysine + CO2 (R04225, EC 1.2.4.4). Catalysed by 2-oxoisovalerate dehydrogenase E1 component subunit alpha: bkdA1 (PcP3B5_35980); 2-oxoisovalerate dehydrogenase E1 component subunit beta: bkdA2 (PcP3B5_35990).
* Enzyme N6-(dihydrolipoyl)lysine + NAD+ <=> Enzyme N6-(lipoyl)lysine + NADH + H+ (R07618, EC 1.8.1.4). Catalysed by dihydrolipoyl dehydrogenase: lpd, lpdV.

[Other genes on the map]
* glpE (PcP3B5_06690): Thiosulfate sulfurtransferase GlpE [K02439; EC 2.8.1.1]
* plsX (PcP3B5_19630): Phosphate acyltransferase [K03621; EC 2.3.1.274]
* pvdA_1 (PcP3B5_25940): L-ornithine 5-monooxygenase [K10531; EC 1.14.13.195, 1.14.13.196]
* pvdA_2 (PcP3B5_31400): L-ornithine 5-monooxygenase [K10531; EC 1.14.13.195, 1.14.13.196]
* PcP3B5_24610: N-carbamoyl-D-amino acid hydrolase [K12251; EC 3.5.1.53]
* PcP3B5_59830: N-carbamoyl-D-amino acid hydrolase [K12251; EC 3.5.1.53]
* PcP3B5_28410: Acyl-coenzyme A:6-aminopenicillanic acid acyl-transferase [K19200]
* PcP3B5_50580: SCP-2 sterol transfer family protein [K24843]

[Modules complete in this genome]
* Valine/isoleucine biosynthesis, pyruvate => valine / 2-oxobutanoate => isoleucine (M00019)
* Cysteine biosynthesis, serine => cysteine (M00021)
* Shikimate pathway, phosphoenolpyruvate + erythrose-4P => chorismate (M00022)
* Tryptophan biosynthesis, chorismate => tryptophan (M00023)
* Phenylalanine biosynthesis, chorismate => phenylpyruvate => phenylalanine (M00024)
* Riboflavin biosynthesis, plants and bacteria, GTP => riboflavin/FMN/FAD (M00125)
* Histidine biosynthesis, PRPP => histidine (M00026)
* Tyrosine biosynthesis, chorismate => arogenate => tyrosine (M00040)
* Pantothenate biosynthesis, valine/L-aspartate => pantothenate (M00119)
* Threonine biosynthesis, aspartate => homoserine => threonine (M00018)
* Heme biosynthesis, plants and bacteria, glutamate => heme (M00121)
* Leucine biosynthesis, 2-oxoisovalerate => 2-oxoisocaproate (M00432)
* Siroheme biosynthesis, glutamyl-tRNA => siroheme (M00846)
* dTDP-L-Rha biosynthesis, Glc-1P => dTDP-L-Rha (M00793)

[Related pathways]
* Glycolysis / Gluconeogenesis; Citrate cycle (TCA cycle); Pentose phosphate pathway; Ascorbate and aldarate metabolism; Mycolic acid biosynthesis; Ubiquinone and other terpenoid-quinone biosynthesis; Arginine biosynthesis; Purine metabolism; Alanine, aspartate and glutamate metabolism; Glycine, serine and threonine metabolism; Monobactam biosynthesis; Cysteine and methionine metabolism; Valine, leucine and isoleucine degradation; Valine, leucine and isoleucine biosynthesis; Lysine biosynthesis; Penicillin and cephalosporin biosynthesis; Carbapenem biosynthesis; Histidine metabolism; Tryptophan metabolism; Phenylalanine, tyrosine and tryptophan biosynthesis; Novobiocin biosynthesis; Phosphonate and phosphinate metabolism; Cyanoamino acid metabolism; Starch and sucrose metabolism; Streptomycin biosynthesis; Polyketide sugar unit biosynthesis; Acarbose and validamycin biosynthesis; Glycerophospholipid metabolism; alpha-Linolenic acid metabolism; Glyoxylate and dicarboxylate metabolism; Butanoate metabolism; Riboflavin metabolism; Pantothenate and CoA biosynthesis; Porphyrin metabolism; Terpenoid backbone biosynthesis; Biosynthesis of various plant secondary metabolites
